Cysteine and methionine metabolism in Homo sapiens
Subsystem of blankName (saracardoso/Metabolic_Models), a genome-scale metabolic model of Homo sapiens. It holds 40 reactions and 39 genes.

1. MAR03877, EC 3.3.1.1
   H2O + SAH -> adenosine + homocysteine  (cytosol)
   Genes: AHCY or AHCYL2 or AHCYL1
   Evidence: PMID 8093102

2. MAR03879, EC 4.2.1.22
   homocysteine + serine -> H2O + L-cystathionine  (cytosol)
   Genes: CBS
   Evidence: PMID 681363

3. MAR03881, EC 4.4.1.1
   H2O + L-cystathionine -> 2-oxobutyrate + cysteine + H+ + NH3  (cytosol)
   Genes: CTH
   Evidence: PMID 10212249, 629532 Closed in the default model.

4. MAR03912, EC 2.6.1.1, 2.6.1.3
   AKG + cysteine <-> glutamate + mercaptopyruvate  (cytosol)
   Genes: GOT1 or GOT2
   Evidence: PMID 7426616, 7719646

5. MAR05391, EC 2.6.1.5
   4-methylthio-2-oxobutanoic acid + glutamate -> AKG + methionine  (cytosol)
   Genes: TAT Closed in the default model.

6. MAR08066, EC 2.6.1.1, 2.6.1.3
   3-sulfopyruvate + glutamate <-> AKG + L-cysteate  (cytosol)
   Genes: GOT1 or GOT2

7. MAR03875, EC 2.5.1.6
   ATP + H2O + methionine -> Pi + PPi + SAM  (cytosol)
   Genes: MAT2B or MAT1A or MAT2A
   Evidence: PMID 7213623

8. MAR03919, EC 3.5.1.14
   H2O + N-acetylmethionine <-> acetate + methionine  (cytosol)
   Genes: ABHD14A-ACY1 or ACY1
   Evidence: PMID 9518469

9. MAR05390, EC 1.4.3.2
   H2O + methionine + O2 -> 4-methylthio-2-oxobutanoic acid + H+ + H2O2 + NH3  (cytosol)
   Genes: IL4I1

10. Methionine Transaminase (MAR09953), EC 3.1.1.3
   methionine + pyruvate -> alanine + 4-Methyl-Thio-Oxo-Butyrate  (cytosol)
   Evidence: PMID 1770796, 3689352, 7848263, 619045 Closed in the default model.

11. Methionine Decarboxylase (MAR09954), EC 3.1.1.3
   H+ + 4-Methyl-Thio-Oxo-Butyrate -> CO2 + 3-Methyl-Thio-Propionate  (cytosol)
   Evidence: PMID 100496, 619045 Closed in the default model.

12. MAR03928, EC 2.8.1.2
   H+ + mercaptopyruvate + sulfite -> H2S2O3 + pyruvate  (cytosol)
   Genes: MPST or TST
   Evidence: PMID 1953758, 851908

13. L-Cysteine L-Homocysteine-Lyase (Deaminating) (MAR02027), EC 4.4.1.1
   cysteine + H2O <-> H+ + H2S + NH4+ + pyruvate  (cytosol)
   Genes: CTH
   Evidence: PMID 10212249, 629532

14. MAR04323, EC 4.2.1.22
   H+ + H2S + serine -> cysteine + H2O  (cytosol)
   Genes: CBS
   Evidence: PMID 681363 Closed in the default model.

15. MAR03995, EC 1.8.1.9
   cystine + H+ + NADPH <-> 2 cysteine + NADP+  (cytosol)
   Genes: ATG9B or TXNRD2 or TXNRD3 or TXNRD1
   Evidence: PMID 18042542

16. MAR04302, EC 4.4.1.1, 4.4.1.8
   cysteine + H2O -> 2 H+ + H2S + NH3 + pyruvate  (cytosol)
   Genes: CTH
   Evidence: PMID 10212249, 629532 Closed in the default model.

17. MAR08685
   3-mercaptolactate + cysteine + NAD+ -> 3-mercaptolactate-cysteine-disulfide + H+ + NADH  (cytosol)

18. Formation of Sulfocysteine (MAR08993)
   cysteine + H+ + sulfite -> S-Sulfo-L-Cysteine  (cytosol)
   Evidence: PMID 2621485 Closed in the default model.

19. MAR06515, EC 2.8.1.2
   mercaptopyruvate + sulfite -> pyruvate + thiosulfate  (cytosol)
   Genes: MPST or TST

20. MAR06518, EC 2.8.1.2
   hydrogen-cyanide + mercaptopyruvate -> H+ + pyruvate + thiocyanate  (cytosol)
   Genes: MPST or TST

21. MAR06519, EC 1.1.1.27
   3-mercaptolactate + NAD+ <-> H+ + mercaptopyruvate + NADH  (cytosol)
   Genes: LDHB or UEVLD or LDHC or LDHAL6A or LDHAL6B

22. MAR03917, EC 2.1.1.13
   5-methyl-THF + homocysteine -> H+ + methionine + THF  (cytosol)
   Genes: MTR
   Evidence: PMID 7961628, 9013615 Closed in the default model.

23. MAR03920, EC 3.1.1.2
   H2O + homocysteine-thiolactone <-> H+ + homocysteine  (cytosol)
   Genes: PON1 or PON3 or PON2
   Evidence: PMID 12234471, 11226414

24. Formation of Homocystine (MAR11299)
   2 GSH + L-Homocystine <-> GSSG + 2 homocysteine  (cytosol)
   Evidence: PMID 6808450, 24302617

25. MAR03996, EC 1.8.1.6
   cystine + H+ + NADH -> 2 cysteine + NAD+  (cytosol) Closed in the default model.

26. MAR05381
   PAPS + thioredoxin -> 2 H+ + oxidized thioredoxin + PAP + sulfite  (cytosol)
   Genes: SULT1A3 Closed in the default model.

27. MAR05385, EC 5.3.1.23
   methylthioribose-1p -> S-methyl-5-thio-D-ribulose-1-phosphate  (cytosol)
   Genes: MRI1

28. MAR05386, EC 4.2.1.109
   S-methyl-5-thio-D-ribulose-1-phosphate -> 2,3-diketo-5-methylthiopentyl-1-phosphate + H2O  (cytosol)
   Genes: APIP

29. Acireductone Synthase (MAR05387), EC 3.1.3.77
   2,3-diketo-5-methylthiopentyl-1-phosphate + H2O -> 1,2-dihydroxy-5-(methylthio)pent-1-en-3-one + Pi  (cytosol)
   Genes: ENOPH1
   Evidence: PMID 21749716

30. Acireductone Dixoygenase 1 (MAR05389), EC 1.13.11.54
   1,2-dihydroxy-5-(methylthio)pent-1-en-3-one + O2 -> 4-methylthio-2-oxobutanoic acid + formate + 2 H+  (cytosol)
   Genes: ADI1
   Evidence: PMID 21749716

31. MAR05418, EC 2.3.1.1
   CoA + H+ + N-acetylmethionine -> acetyl-CoA + methionine  (mitochondria)
   Genes: NAGS
   Evidence: PMID 12594532, 12459178 Closed in the default model.

32. MAR05419, EC 2.3.1.1
   CoA + H+ + N-acetyl-L-cysteine <-> acetyl-CoA + cysteine  (mitochondria)
   Genes: NAGS
   Evidence: PMID 8898873, 7126172

33. MAR06520, EC 2.8.1.1
   hydrogen-cyanide + thiosulfate <-> H+ + sulfite + thiocyanate  (mitochondria)
   Genes: MPST or TST
   Evidence: PMID 1953758, 9070219

34. MAR04189, EC 1.8.3.1
   H2O + O2 + sulfite -> H2O2 + sulfate  (mitochondria)
   Genes: SUOX
   Evidence: PMID 12763039, 16475804, 17459792

35. MAR08062
   dehydroalanine + NADPH + PAPS -> L-cysteate + NADP+ + PAP  (cytosol)
   Genes: SULT1A3 Closed in the default model.

36. MAR08068, EC 1.1.1.37
   (S)-3-sulfolactate + NAD+ <-> 3-sulfopyruvate + H+ + NADH  (cytosol)
   Genes: MDH1 or MDH1B

37. MAR08069, EC 1.1.1.37
   (S)-3-sulfolactate + NAD+ <-> 3-sulfopyruvate + H+ + NADH  (mitochondria)
   Genes: MDH2

38. MAR08067, EC 2.6.1.1, 2.6.1.3
   3-sulfopyruvate + glutamate <-> AKG + L-cysteate  (mitochondria)
   Genes: GOT2

39. MAR08682
   cystine + 2 GSH -> 2 cysteine + GSSG  (cytosol) Closed in the default model.

40. Hypotaurine Oxidase, Extracellular (MAR08974)
   O2 + 2 hypotaurine -> 2 taurine  (extracellular) Closed in the default model.